One subsystem of AGORA 1.03 Corynebacterium aurimucosum ATCC 700975, a genome-scale metabolic model of Corynebacterium aurimucosum ATCC 700975: 12 reactions and 12 genes.

1. acyl-carrier protein synthase, EC 2.7.8.7
   apoprotein + Coenzyme A => acyl carrier protein + proton + adenosine 3,5-bismonophosphate(4-)  (cytosol)
   Genes: g.2212.peg.1510

2. ATP:Pantothenate 4-Phosphotransferase
   ATP + pantetheine <=> ADP + proton + Pantetheine 4-phosphate  (cytosol)
   Genes: g.2212.peg.2226

3. Phosphopantetheine Adenylyltransferase (Ec 2.7.7.3)
   ATP + proton + Pantetheine 4-phosphate => Dephospho-CoA + Diphosphate  (cytosol)
   Genes: 548476.3.peg.1201

4. Dephospho Coenzyme A Kinase, EC 2.7.1.24
   ATP + Dephospho-CoA => ADP + Coenzyme A + proton  (cytosol)
   Genes: 548476.3.peg.1409

5. 2 dehydropantoate formaldehyde lyase 3 methyl 2 oxobutanoate forming
   2-Dehydropantoate <=> 3-methyl-2-oxobutanoate + formaldehyde  (cytosol)
   Genes: g.2212.peg.2388

6. 3-methyl-2-oxobutanoate hydroxymethyltransferase, EC 2.1.2.11
   3-methyl-2-oxobutanoate + Water + 5,10-Methylenetetrahydrofolate => 2-Dehydropantoate + 5,6,7,8-Tetrahydrofolate  (cytosol)
   Genes: 548476.3.peg.1920

7. 2 dehydropantoate 2 reductase
   2-Dehydropantoate + proton + Nicotinamide adenine dinucleotide phosphate - reduced <=> Nicotinamide adenine dinucleotide phosphate + (R)-Pantoate  (cytosol)
   Genes: 548476.3.peg.2266

8. pantothenate synthase, EC 6.3.2.1
   beta-alanine + ATP + (R)-Pantoate => AMP + proton + (R)-Pantothenate + Diphosphate  (cytosol)
   Genes: 548476.3.peg.1921 or 548476.3.peg.2267

9. Pantothenate Kinase, EC 2.7.1.33
   ATP + (R)-Pantothenate => D-4-Phosphopantothenate + ADP + proton  (cytosol)
   Genes: 548476.3.peg.959

10. Phosphopantothenate-Cysteine Ligase, EC 6.3.2, 6.3.2.5
   D-4-Phosphopantothenate + ATP + L-cysteine => N-((R)-4-Phosphopantothenoyl)-L-cysteine + AMP + proton + Diphosphate  (cytosol)
   Genes: 548476.3.peg.1218

11. Phosphopantothenoylcysteine Decarboxylase, EC 4.1.1.36
   N-((R)-4-Phosphopantothenoyl)-L-cysteine + proton => carbon dioxide + Pantetheine 4-phosphate  (cytosol)
   Genes: 548476.3.peg.1218

12. (R)-4-Phosphopantothenate:L-Cysteine Ligase Ec:6.3.2.5
   D-4-Phosphopantothenate + CTP + L-cysteine => N-((R)-4-Phosphopantothenoyl)-L-cysteine + CMP + proton + Diphosphate  (cytosol)
   Genes: g.2212.peg.546

Subsystem: CoA synthesis